382_genome (pavan-kumar-s/community_modelling): xyloglucan degradation II (exoglucanase)
Organism: an organism or community that the file does not name
14 reactions and 2 genes.

1. glycosyl hydrolase family 35 protein (rxn01228_c0), EC 3.2.1.23
   H2O + Lactose-6-phosphate → Phosphate + LACT  (cytosol)
   Genes: NODE_1_3667300_3664229 or NODE_1_1774671_1777649

2. Lactose galactohydrolase (rxn00816_c0), EC 3.2.1.108
   H2O + LACT → D-Glucose + Galactose  (cytosol)
   Genes: NODE_1_3667300_3664229 or NODE_1_1774671_1777649

3. Lactose galactohydrolase (rxn15230_c0), EC 3.2.1.108
   H2O + LACT → Galactose + ALPHA-D-GLUCOSE  (cytosol)
   Genes: NODE_1_3667300_3664229 or NODE_1_1774671_1777649

4. beta-D-Galactosyl-1,4-beta-D-glucosylceramide galactohydrolase (rxn02409_c0), EC 3.2.1.23
   H2O + LacCer → beta D-Galactose + Glucocerebroside  (cytosol)
   Genes: NODE_1_3667300_3664229 or NODE_1_1774671_1777649

5. 3-Ketolactose galactohydrolase (rxn03273_c0), EC 3.2.1.23
   H2O + 3-Ketolactose → beta-D-Glucose + 3-Keto-beta-D-galactose  (cytosol)
   Genes: NODE_1_3667300_3664229 or NODE_1_1774671_1777649

6. Gal-beta1->3GalNAc-beta1->4Gal-beta1->4Glc-beta1->1'Cer galactohydrolase (rxn03462_c0), EC 3.2.1.23
   H2O + GA1 → Galactose + GA2  (cytosol)
   Genes: NODE_1_3667300_3664229 or NODE_1_1774671_1777649

7. glycosyl hydrolase family 35 protein (rxn06751_c0), EC 3.2.1.23
   H2O + GM1 ⇌ Galactose + GM2  (cytosol)
   Genes: NODE_1_3667300_3664229 or NODE_1_1774671_1777649

8. beta-D-Galactosyl-1,4-beta-D-glucosylceramide galactohydrolase (rxn11567_c0), EC 3.2.1.23
   H2O + LacCer → Galactose + Glucocerebroside  (cytosol)
   Genes: NODE_1_3667300_3664229 or NODE_1_1774671_1777649

9. D-Galactosyl-N-acetyl-D-galactosaminyl-(N-acetylneuraminyl)-D- galactosyl-D-glucosylceramide galactohydrolase (rxn11612_c0), EC 3.2.1.23
   H2O + GM1 → Galactose + GM2  (cytosol)
   Genes: NODE_1_3667300_3664229 or NODE_1_1774671_1777649

10. R06099 (rxn15402_c0), EC 3.2.1.23
   H2O + LacCer → Glucocerebroside + alpha-D-Galactose  (cytosol)
   Genes: NODE_1_3667300_3664229 or NODE_1_1774671_1777649

11. D-Galactosyl-N-acetyl-D-galactosaminyl-(N-acetylneuraminyl)-D- galactosyl-D-glucosylceramide galactohydrolase (rxn15483_c0), EC 3.2.1.23
   H2O + GM1 → beta D-Galactose + GM2  (cytosol)
   Genes: NODE_1_3667300_3664229 or NODE_1_1774671_1777649

12. D-Galactosyl-N-acetyl-D-galactosaminyl-(N-acetylneuraminyl)-D- galactosyl-D-glucosylceramide galactohydrolase (rxn15484_c0), EC 3.2.1.23
   H2O + GM1 → GM2 + alpha-D-Galactose  (cytosol)
   Genes: NODE_1_3667300_3664229 or NODE_1_1774671_1777649

13. Gal-beta1->3GalNAc-beta1->4Gal-beta1->4Glc-beta1->1'Cer galactohydrolase (rxn15513_c0), EC 3.2.1.23
   H2O + GA1 → beta D-Galactose + GA2  (cytosol)
   Genes: NODE_1_3667300_3664229 or NODE_1_1774671_1777649

14. Gal-beta1->3GalNAc-beta1->4Gal-beta1->4Glc-beta1->1'Cer galactohydrolase (rxn15514_c0), EC 3.2.1.23
   H2O + GA1 → GA2 + alpha-D-Galactose  (cytosol)
   Genes: NODE_1_3667300_3664229 or NODE_1_1774671_1777649